One subsystem of blankName (saracardoso/Metabolic_Models), a genome-scale metabolic model of Homo sapiens: 53 reactions and 68 genes.

1. MAR05407, EC 4.2.1.1
   CO2 + H2O => carbonate  (extracellular)
   Genes: CA12 or CA2 or CA9 or CA14 or CA6 or CA1 or NAE1 or CA3 or CA4 or CA7 or CA5B or CA5A or CA8 or CA13
   Evidence: PMID 10938543, 11493685, 12713833, 12747791, 14640555, 17259996, 17504134, 17826101, 7011879, 7672338
   KEGG R00132; MetaNetX MNXR100482 Closed in the default model.

2. MAR05409
   carbonate => H+ + HCO3-  (extracellular) Closed in the default model.

3. MAR03955, EC 4.2.1.1
   CO2 + H2O => H+ + HCO3-  (cytosol)
   Genes: CA12 or CA2 or CA9 or CA14 or CA6 or CA1 or NAE1 or CA3 or CA4 or CA7 or CA5B or CA5A or CA8 or CA13
   Rhea 10750, 10748; KEGG R10092; MetaNetX MNXR100482 Closed in the default model.

4. MAR08749
   H+ + HCO3- => carbonate  (cytosol)
   MetaNetX MNXR100483 Closed in the default model.

5. MAR03984, EC 1.11.1.6
   2 H2O2 => 2 H2O + O2  (peroxisome)
   Genes: CAT or ABTB2
   Evidence: PMID 12054464, 1657986
   Rhea 20310, 20309; KEGG R00009; MetaNetX MNXR96455

6. MAR04201, EC 1.11.1.6, 1.11.1.7
   H2O2 + methanol => formaldehyde + 2 H2O  (cytosol)
   Genes: PRDX6 or EPX or CAT or PXDN or PXDNL or LPO
   Evidence: PMID 12054464
   Rhea 30692, 30691; KEGG R00602; MetaNetX MNXR103159 Closed in the default model.

7. MAR04202, EC 1.1.1.244
   methanol + NAD+ => formaldehyde + H+ + NADH  (cytosol)
   Genes: ADHFE1 or ADH6 or PTGR3 or ADH1A or ADH7 or ADH1B or ADH5 or ADH4 or ADH1C
   Rhea 19402, 19401; KEGG R00605; MetaNetX MNXR95708 Closed in the default model.

8. MAR05127
   NH4+ => H+ + NH3  (cytosol) Closed in the default model.

9. MAR05128
   NH4+ => H+ + NH3  (extracellular)
   MetaNetX MNXR98786 Closed in the default model.

10. MAR05363, EC 3.6.1.25
   H2O + triphosphate => H+ + Pi + PPi  (cytosol)
   Evidence: PMID 11278456
   KEGG R00138; MetaNetX MNXR103069

11. MAR05406, EC 4.2.1.1
   CO2 + H2O => carbonate  (cytosol)
   Genes: CA12 or CA2 or CA9 or CA14 or CA6 or CA1 or NAE1 or CA3 or CA4 or CA7 or CA5B or CA5A or CA8 or CA13
   Evidence: PMID 10938543, 11493685, 12713833, 12747791, 14640555, 17259996, 17504134, 17826101, 7011879, 7672338
   KEGG R00132; MetaNetX MNXR100482 Closed in the default model.

12. MAR07794
   H2O + PPi => H+ + 2 Pi  (nucleus)
   Genes: LHPP or PPA2 or PRUNE1 or PPA1
   Rhea 24577, 24576; KEGG R00004; MetaNetX MNXR100808

13. MAR08617
   H2O + triphosphate => H+ + Pi + PPi  (mitochondria)
   KEGG R00138; MetaNetX MNXR103069

14. MAR08750
   H+ + HCO3- <=> carbonate  (mitochondria)
   MetaNetX MNXR100483

15. MAR08751, EC 4.2.1.1
   CO2 + H2O <=> carbonate  (mitochondria)
   Genes: CA5B or CA5A
   KEGG R00132; MetaNetX MNXR100482

16. MAR08752, EC 1.11.1.7, 1.11.1.8, 1.11.2.2
   H2O2 + methanol => formaldehyde + 2 H2O  (lysosome)
   Genes: MPO or TPO or PRDX6 or EPX or LPO
   Rhea 30692, 30691; MetaNetX MNXR103159 Closed in the default model.

17. Thioredoxin (Ubiquinone 10) Reductase (NADPH), EC 1.8.1.9
   H+ + NADPH + ubiquinone => NADP+ + ubiquinol  (cytosol)
   Genes: TXNRD1
   Evidence: PMID 12435734, 8577704, 8999974
   MetaNetX MNXR104922

18. Thioredoxin (Ubiquinone 10) Reductase (NADH), EC 1.8.1.9
   H+ + NADH + ubiquinone => NAD+ + ubiquinol  (cytosol)
   Genes: TXNRD1
   Evidence: PMID 12435734, 8577704, 8999974
   MetaNetX MNXR104923

19. Steroyl Coenzyme A, Hydrogen-Donor:Oxygen Oxidoreductase Polyunsaturated Fatty Acid Biosynthesis, EC 1.14.19.1
   2 ferrocytochrome B5 + 2 H+ + O2 + palmitoyl-CoA => 2 ferricytochrome B5 + 2 H2O + palmitoleoyl-CoA  (cytosol)
   Genes: SCD or SCD5
   Evidence: PMID 15907797, 17530838, 18286258 Closed in the default model.

20. Steroyl Coenzyme A, Hydrogen-Donor:Oxygen Oxidoreductase Polyunsaturated Fatty Acid Biosynthesis, EC 1.14.19.1
   2 ferrocytochrome B5 + 2 H+ + O2 + stearoyl-CoA => 2 ferricytochrome B5 + 2 H2O + oleoyl-CoA  (cytosol)
   Genes: SCD or SCD5
   Evidence: PMID 15907797, 17530838, 18286258 Closed in the default model.

21. 2-Amino-4-Hydroxy-6- (Erythro-1, 2, 3-Trihydroxypropyl) Dihydropteridine Triphosphate Phosphohydrolase (Alkaline Optimum), EC 3.1.3.1
   3 H2O + 6-[(1S,2R)-1,2-dihydroxy-3-triphosphooxypropyl]-7,8-dihydropterin => dihydroneopterin + 2 H+ + 3 Pi  (extracellular)
   Genes: ALPL
   Evidence: PMID 1730777
   MetaNetX MNXR95665 Closed in the default model.

22. 3, 4-Dihydroxymandelaldehyde:NAD+ Oxidoreductase Tyrosine Metabolism, EC 1.2.1.5
   H2O + NAD+ + 3,4-dihydroxymandelaldehyde => 2 H+ + NADH + 3,4-dihydroxymandelate  (mitochondria)
   Genes: ALDH3B1 or ALDH3A1 or ALDH3B2 or ALDH1A3
   Evidence: PMID 10424772, 11958479, 3466164
   MetaNetX MNXR94840 Closed in the default model.

23. 3, 4-Dihydroxymandelaldehyde:NADP+ Oxidoreductase Tyrosine Metabolism, EC 1.2.1.5
   H2O + NADP+ + 3,4-dihydroxymandelaldehyde => 2 H+ + NADPH + 3,4-dihydroxymandelate  (mitochondria)
   Genes: ALDH3B1 or ALDH3A1 or ALDH3B2 or ALDH1A3
   Evidence: PMID 11790142, 12604221
   MetaNetX MNXR94841 Closed in the default model.

24. 3-Methoxy-4-Hydroxyphenylacetaldehyde:NAD+ Oxidoreductase Tyrosine Metabolism, EC 1.2.1.5
   H2O + NAD+ + 3-methoxy-4-hydroxyphenylacetaldehyde => 2 H+ + NADH + homovanillate  (mitochondria)
   Genes: ALDH3B1 or ALDH3A1 or ALDH3B2 or ALDH1A3
   Evidence: PMID 17379813, 18621017
   MetaNetX MNXR94912 Closed in the default model.

25. 3-Methoxy-4-Hydroxyphenylacetaldehyde:NADP+ Oxidoreductase Tyrosine Metabolism, EC 1.2.1.5
   H2O + NADP+ + 3-methoxy-4-hydroxyphenylacetaldehyde => 2 H+ + NADPH + homovanillate  (mitochondria)
   Genes: ALDH3B1 or ALDH3A1 or ALDH3B2 or ALDH1A3
   Evidence: PMID 1898068
   MetaNetX MNXR105380 Closed in the default model.

26. 3-Methoxy-4-Hydroxyphenylglycolaldehyde:NAD+ Oxidoreductase Tyrosine Metabolism, EC 1.2.1.5
   H2O + NAD+ + 3-methoxy-4-hydroxyphenylglycolaldehyde => 2 H+ + NADH + vanillylmandelate  (mitochondria)
   Genes: ALDH3B1 or ALDH3A1 or ALDH3B2 or ALDH1A3
   Evidence: PMID 17379813, 18621017
   MetaNetX MNXR94928 Closed in the default model.

27. 3-Methoxy-4-Hydroxyphenylglycolaldehyde:NADP+ Oxidoreductase Tyrosine Metabolism, EC 1.2.1.5
   H2O + NADP+ + 3-methoxy-4-hydroxyphenylglycolaldehyde => 2 H+ + NADPH + vanillylmandelate  (mitochondria)
   Genes: ALDH3B1 or ALDH3A1 or ALDH3B2 or ALDH1A3
   Evidence: PMID 17379813, 18621017
   MetaNetX MNXR94929 Closed in the default model.

28. Uroporphyrinogen I Carboxy-Lyase, EC 4.1.1.37
   4 H+ + uroporphyrinogen I <=> 4 CO2 + coproporphyrinogen I  (extracellular)
   Genes: UROD
   Evidence: PMID 17360334
   Rhea 31242, 31239; MetaNetX MNXR105381

29. Sterol O-Acyltransferase, EC 2.3.1.26
   cholesterol + (2E)-hexadecenoyl-CoA => cholesterol-ester-palmn + CoA  (endoplasmic reticulum)
   Genes: SOAT1 or SOAT2
   Evidence: PMID 2760547, 7822296, 9242919
   MetaNetX MNXR105439

30. Glycerol-3-Phosphate 1-O-Acyltransferase, EC 2.3.1.15
   sn-glycerol-3-phosphate + (2E)-hexadecenoyl-CoA => 1-acylglycerol-3P-palmn + CoA  (cytosol)
   Genes: GPAT3 or GPAT4
   Evidence: PMID 12573444, 17170135, 17389595

31. D-Galactosyl-N-Acetyl-D-Galactosaminyl- (N-Acetylneuraminyl)-D- Galactosyl-D-Glucosylceramide Galactohydrolase, EC 3.2.1.23
   H2O + GM1 => galactose + GM2  (extracellular)
   Genes: GLB1
   Evidence: PMID 12133002, 4475632, 5810070
   MetaNetX MNXR105471

32. Acyl-CoA Oxidase, EC 1.3.3.6
   butyryl-CoA + ubiquinone => crotonyl-CoA + ubiquinol  (mitochondria)
   Genes: ACOX3 or ACOX1
   Evidence: PMID 17603022, 1774065, 3597357, 6240978, 7876265

33. Long-Chain-Acyl Coenzyme A Dehydrogenase, EC 2.3.1.86
   gamma-linolenoyl-CoA + 4 H+ + 2 malonyl-CoA + 2 NADPH + 2 O2 => 4 CO2 + 2 CoA + dihomo-gamma-linolenoyl-CoA + 2 H2O + 2 NADP+  (endoplasmic reticulum)
   MetaNetX MNXR105476 Closed in the default model.

34. Dihydrolipoyl Dehydrogenase, EC 1.8.1.4
   H+ + H2O2 + thiocyanate => H2O + hypothiocyanite  (extracellular)
   Genes: LPO
   Evidence: PMID 11013238, 9665099
   MetaNetX MNXR103471 Closed in the default model.

35. RE0936E
   H2O + beta-casomorphin => isoleucine + beta-casomorphin (1-6)  (extracellular)
   Genes: ACE2
   Evidence: PMID 10969042, 11815627
   MetaNetX MNXR103492 Closed in the default model.

36. RE0937E, EC 3.1.6.2
   H2O + neocasomorphin => isoleucine + neocasomorphin (1-5)  (extracellular)
   Genes: ACE2
   Evidence: PMID 10969042, 11815627
   MetaNetX MNXR103493 Closed in the default model.

37. RE0938E
   H2O + apelin-13 => phenylalanine + apelin-(1-12)  (extracellular)
   Genes: ACE2
   Evidence: PMID 10969042, 11384769, 11815627
   MetaNetX MNXR103494 Closed in the default model.

38. Peroxidase, EC 1.11.1.7
   3 H2O2 + 2 Cyanosulfurous Acid Anion => 6 H+ + 2 H2O + 2 sulfite + 2 Cyanate  (extracellular)
   Genes: LPO
   Evidence: PMID 11013238

39. 2',3'-Cyclic-Nucleotide 3'-Phosphodiesterase, EC 3.1.4.37
   H2O + 2,3-cyclic-UMP <=> H+ + 3-UMP  (extracellular)
   Genes: CNP
   Evidence: PMID 12225906
   MetaNetX MNXR94723

40. Chymase, EC 3.4.21.39
   2 H2O + kinetensin => leucine + phenylalanine + kinetensin 1-7  (extracellular)
   Genes: CMA1
   Evidence: PMID 1800960
   MetaNetX MNXR103643 Closed in the default model.

41. Carboxypeptidase A, EC 3.4.17.1
   H2O + kinetensin => leucine + kinetensin 1-8  (extracellular)
   Genes: CPA1 or CPA2 or CPA5 or CPA6
   Evidence: PMID 1800960
   MetaNetX MNXR103644 Closed in the default model.

42. Carboxypeptidase A, EC 3.4.17.1
   H2O + neuromedin N => leucine + neuromedin N(1-4)  (extracellular)
   Genes: CPA1 or CPA2 or CPA5 or CPA6
   Evidence: PMID 1309362
   MetaNetX MNXR103646 Closed in the default model.

43. Peptidyl-Dipeptidase A, EC 3.4.15.1
   H2O + N-acetyl-seryl-aspartyl-lysyl-proline => N-acetyl-seryl-aspartate + lysyl-proline  (extracellular)
   Genes: ACE2 or ACE
   Evidence: PMID 11244003
   MetaNetX MNXR103678 Closed in the default model.

44. Peroxidase, EC 1.11.1.7
   chloride + H+ + H2O2 => H2O + hypochlorite  (extracellular)
   Genes: LPO
   Evidence: PMID 10753880
   MetaNetX MNXR103687 Closed in the default model.

45. Peroxidase, EC 1.11.1.7
   H+ + nitrite + hypochlorite <=> H2O + nitryl-chloride  (extracellular)
   Genes: LPO
   Evidence: PMID 9450756
   MetaNetX MNXR103688

46. Beta-Glucuronidase, EC 3.2.1.31
   H2O + gamma-CEHC-glucuronide <=> H+ + glucuronate + gamma-carboxyethyl-hydroxychroman  (extracellular)
   Genes: KL
   Evidence: PMID 10191290
   MetaNetX MNXR103697

47. Beta-Glucuronidase, EC 3.2.1.31
   H2O + alpha-CEHC-glucuronide => H+ + glucuronate + 3-carboxy-alpha-chromanol  (extracellular)
   Genes: KL
   Evidence: PMID 10191290, 10690708, 11087858, 11818531
   MetaNetX MNXR103888 Closed in the default model.

48. P-Cresol Sulfate Formation from P-Cresol
   PAPS + P-Cresol => PAP + P-Cresol Sulfate  (cytosol)
   Genes: SULT1A1
   Evidence: PMID 19667173, 22306194

49. Oxaloacetate Decarboxylase
   H+ + OAA => CO2 + pyruvate  (cytosol)
   Rhea 15642, 15641; MetaNetX MNXR102097 Closed in the default model.

50. Transport of De-Fuc Form of Pa6, Lysosomal
   de-Fuc form of PA6 (wo peptide linkage) [cytosol] => de-Fuc form of PA6 (wo peptide linkage) [lysosome] Closed in the default model.

51. 2-Deoxyuridine 5-Diphosphate:Oxidized-Thioredoxin 2-Oxidoreductase, EC 1.17.4.1
   dADP + H2O + oxidized thioredoxin => ADP + thioredoxin  (mitochondria)
   Genes: (RRM2B and TXN2 and RRM1 and RRM2) or (RRM2B and TXN and RRM1 and RRM2)
   Evidence: PMID 5553404, 5671058

52. NADPH:Oxidized-Thioredoxin Oxidoreductase, EC 1.8.1.9
   NADP+ + thioredoxin => H+ + NADPH + oxidized thioredoxin  (mitochondria)
   Genes: TXNRD2 or TXNRD1
   Evidence: PMID 5553404, 5671058

53. 2-Deoxyuridine 5-Diphosphate:Oxidized-Thioredoxin 2-Oxidoreductase, EC 1.17.4.1
   dGDP + H2O + oxidized thioredoxin => GDP + thioredoxin  (mitochondria)
   Genes: (RRM2B and TXN2 and RRM1 and RRM2) or (RRM2B and TXN and RRM1 and RRM2)
   Evidence: PMID 5553404, 5671058

Subsystem: Miscellaneous